One subsystem of AGORA2 Acinetobacter baumannii Naval 2, a genome-scale metabolic model of Acinetobacter baumannii Naval 2, version 2.01: 3 reactions and 2 genes.

- H+ + NADH + Nitrate → H2O + NAD+ + Nitrite in the cytosol. nitrate reductase NADH (EC 1.7.1.1), encoded by 903922.3.3952_37.peg.
- H+ + NADPH + Nitrate → H2O + NADP+ + Nitrite in the cytosol. nitrate reductase NADPH (EC 1.7.1.3), encoded by 903922.3.3952_37.peg.
- H2O + 2 H+ + (-)-Ureidoglycolate → CO2 + glyoxylate + 2 Ammonium in the cytosol. Ureidoglycolate hydrolase (EC 3.5.3.19), encoded by ACINNAV2_RS06010.

Subsystem: Nitrogen metabolism